De Novo Triacylglycerol Biosynthesis TG(14:0/22:6(4Z,7Z,10Z,13Z,16Z,19Z)/22:5(4Z,7Z,10Z,13Z,16Z)) (SMP0016916, PW017791)

Organism: Homo sapiens
Category: Metabolite Pathway / Metabolic

Steps
1. NADH + Dihydroxyacetone phosphate + Hydrogen Ion => NAD + Glycerol 3-phosphate; catalyst: Glycerol-3-phosphate dehydrogenase [NAD(+)], cytoplasmic (GPD1)
2. Tetradecanoyl-CoA + Glycerol 3-phosphate => Coenzyme A + LPA(14:0/0:0); catalyst: Glycerol-3-phosphate acyltransferase 1, mitochondrial (GPAM)
3. Docosahexaenoyl-CoA + LPA(14:0/0:0) => Coenzyme A + PA(14:0/22:6(4Z,7Z,10Z,13Z,16Z,19Z)); catalyst: 1-acyl-sn-glycerol-3-phosphate acyltransferase alpha (AGPAT1)
4. Water + PA(14:0/22:6(4Z,7Z,10Z,13Z,16Z,19Z)) => DG(14:0/22:6(4Z,7Z,10Z,13Z,16Z,19Z)/0:0) + Phosphate; catalyst: Phosphatidate phosphatase LPIN1 (LPIN1)
5. Osbondoyl-CoA + DG(14:0/22:6(4Z,7Z,10Z,13Z,16Z,19Z)/0:0) => Coenzyme A + TG(14:0/22:6(4Z,7Z,10Z,13Z,16Z,19Z)/22:5(4Z,7Z,10Z,13Z,16Z)); catalyst: Diacylglycerol O-acyltransferase 1 (DGAT1)

Linked pathways
Glycolysis via Dihydroxyacetone phosphate

Proteins
Glycerol-3-phosphate acyltransferase 1, mitochondrial (GPAM, Q9HCL2); Glycerol-3-phosphate dehydrogenase [NAD(+)], cytoplasmic (GPD1, P21695); 1-acyl-sn-glycerol-3-phosphate acyltransferase alpha (AGPAT1, Q99943); Diacylglycerol O-acyltransferase 1 (DGAT1, O75907); Phosphatidate phosphatase LPIN1 (LPIN1, Q14693)

Metabolites
Coenzyme A; DG(14:0/22:6(4Z,7Z,10Z,13Z,16Z,19Z)/0:0); Dihydroxyacetone phosphate; Docosahexaenoyl-CoA; Glycerol 3-phosphate; Hydrogen Ion; LPA(14:0/0:0); NAD; NADH; Osbondoyl-CoA; PA(14:0/22:6(4Z,7Z,10Z,13Z,16Z,19Z)); Phosphate; TG(14:0/22:6(4Z,7Z,10Z,13Z,16Z,19Z)/22:5(4Z,7Z,10Z,13Z,16Z)); Tetradecanoyl-CoA; Water

Summary
A triglyceride (TG, triacylglycerol, TAG, or triacylglyceride) is an ester derived from glycerol and three fatty acids. Triglycerides are the main constituents of body fat in humans and other animals, as well as vegetable fat. They are also present in the blood to enable the bidirectional transference of adipose fat and blood glucose from the liver, and are a major component of human skin oils. (Wikipedia) De novo biosynthesis of triglycerides is also known as the phosphatidic acid pathway, and it is mainly associated with the liver and adipose tissue. All membrane-localized enzymes are coloured dark green in the image. First, dihydroxyacetone phosphate (or glycerone phosphate) from glycolysis is used by the cytosolic enzyme glycerol-3-phosphate dehydrogenase [NAD(+)] to synthesize sn-glycerol 3-phosphate. Second, the mitochondrial outer membrane enzyme glycerol-3-phosphate acyltransferase esterifies an acyl-group to the sn-1 position of sn-glycerol 3-phosphate to form 1-acyl-sn-glycerol 3-phosphate (lysophosphatidic acid or LPA). The next three steps are localized to the endoplasmic reticulum membrane. The enzyme 1-acyl-sn-glycerol-3-phosphate acyltransferase converts LPA into phosphatidic acid (1,2-diacyl-sn-glycerol 3-phosphate) by esterifying an acyl-group to the sn-2 position of the glycerol backbone. Next, magnesium-dependent phosphatidate phosphatase catalyzes the conversion of phosphatidic acid into diacylglycerol. Last, the enzyme diacylglycerol O-acyltransferase synthesizes triacylglycerol from diacylglycerol and a fatty acyl-CoA.

References
PMID 18238778, PMID 21873652, PMID 16214399, PMID 8944226, PMID 24549054, PMID 7772607, PMID 14702039, PMID 17974005